One subsystem of gapseq_com (YunliEricHsieh/IMIC), a genome-scale metabolic model of an organism or community that the file does not name: 4 reactions and 2 genes.
The model file names no subsystems; reactions are grouped by the subsystem or pathway that their identifiers have in BiGG, VMH, KEGG or MetaCyc, so a group may be only a fragment of its pathway.

reaction | equation | compartment | EC | gene rule | PMID
formaldehyde:NAD+ oxidoreductase (mycothiol-formylating) | Mycothiol-c0 + Formaldehyde-c0 + NAD-c0 -> H+-c0 + NADH-c0 + S-Formylmycothiol-c0 | c 8 | - | HLX50_12185 | -
formaldehyde:NAD+ oxidoreductase (mycothiol-formylating) | H+-c0 + NADH-c0 + S-Formylmycothiol-c0 -> Mycothiol-c0 + Formaldehyde-c0 + NAD-c0 | c 8 | - | - | -
S-(hydroxymethyl)mycothiol:NAD+ oxidoreductase | S-(Hydroxymethyl)mycothiol-c0 + NAD-c0 -> H+-c0 + NADH-c0 + S-Formylmycothiol-c0 | c 8 | - | HLX50_20120 | -
S-(hydroxymethyl)mycothiol:NAD+ oxidoreductase | H+-c0 + NADH-c0 + S-Formylmycothiol-c0 -> S-(Hydroxymethyl)mycothiol-c0 + NAD-c0 | c 8 | - | - | -

Genes: HLX50_12185, HLX50_20120

Subsystem: formaldehyde oxidation V (bacillithiol-dependent)